Benzoxazinoid biosynthesis in Acinetobacter baumannii (strain TCDC-AB0715)
Subsystem of Path2Models BMID000000142428, a genome-scale metabolic model of Acinetobacter baumannii (strain TCDC-AB0715). It holds 1 reaction and 1 gene.
The model assigns no subsystems; reactions are grouped by the KEGG pathway of their KEGG reaction, so a group may be only a fragment of its pathway. Arrows are two-way because the pipeline did not curate directions.

- indole + D-glyceraldehyde 3-phosphate ⇌ (1S,2R)-1-C-(indol-3-yl)glycerol 3-phosphate(2-) in the intracellular. (1S,2R)-1-C-(indol-3-yl)glycerol 3-phosphate D-glyceraldehyde-3-phosphate-lyase (EC 4.1.2.8, 4.2.1.20), encoded by ABTW07_3337. KEGG R02340.